Metabolic pathways - Trichoderma atroviride (part 1 of 10)
KEGG pathway tatv01100
Organism: Trichoderma atroviride (Eukaryotes > Fungi > Ascomycetes > Sordariomycetes)
Derived from the reference map by orthology, which does not show that the pathway is active here.
Class: Pathway map

[Fatty acid biosynthesis, elongation (module M00083, complete in this genome)]
1. Acetyl-[acyl-carrier protein] + Malonyl-[acyl-carrier protein] <=> Acetoacetyl-[acp]. Acetyl-[acyl-carrier protein] + Malonyl-[acyl-carrier protein] <=> Acetoacetyl-[acp] + CO2 + Acyl-carrier protein (R04355, EC 2.3.1.179, 2.3.1.86). Catalysed by fatty acid synthase subunit alpha, fungi type: TrAtP1_001198 (25785907); 3-oxoacyl-[acyl-carrier-protein] synthase II: TrAtP1_004678 (25783676).
2. Acetoacetyl-[acp] <=> (3R)-3-Hydroxybutanoyl-[acyl-carrier protein]. (3R)-3-Hydroxybutanoyl-[acyl-carrier protein] + NADP+ <=> Acetoacetyl-[acp] + NADPH + H+ (R04533, EC 1.1.1.100, 2.3.1.86). Catalysed by 3-oxoacyl-[acyl-carrier protein] reductase: TrAtP1_000100 (25776367), TrAtP1_007431 (25779933), TrAtP1_009943 (25785242), TrAtP1_009759 (90960604); fatty acid synthase subunit alpha, fungi type: TrAtP1_001198.
3. (3R)-3-Hydroxybutanoyl-[acyl-carrier protein] <=> But-2-enoyl-[acyl-carrier protein]. (3R)-3-Hydroxybutanoyl-[acyl-carrier protein] <=> But-2-enoyl-[acyl-carrier protein] + H2O (R04428, EC 2.3.1.86). Catalysed by fatty acid synthase subunit beta, fungi type: TrAtP1_001199 (25778109).
4. But-2-enoyl-[acyl-carrier protein] <=> Butyryl-[acp]. Butyryl-[acp] + NADP+ <=> But-2-enoyl-[acyl-carrier protein] + NADPH + H+ (R04430, EC 2.3.1.86, 1.3.1.-). Catalysed by fatty acid synthase subunit beta, fungi type: TrAtP1_001199; mitochondrial enoyl-[acyl-carrier protein] reductase / trans-2-enoyl-CoA reductase: TrAtP1_012567 (25786226).
5. Butyryl-[acp] + Malonyl-[acyl-carrier protein] <=> 3-Oxohexanoyl-[acp]. Butyryl-[acp] + Malonyl-[acyl-carrier protein] <=> 3-Oxohexanoyl-[acp] + CO2 + Acyl-carrier protein (R04952, EC 2.3.1.179, 2.3.1.86). Catalysed by fatty acid synthase subunit alpha, fungi type: TrAtP1_001198; 3-oxoacyl-[acyl-carrier-protein] synthase II: TrAtP1_004678.
6. 3-Oxohexanoyl-[acp] <=> (3R)-3-Hydroxyhexanoyl-[acyl-carrier protein]. (3R)-3-Hydroxyhexanoyl-[acyl-carrier protein] + NADP+ <=> 3-Oxohexanoyl-[acp] + NADPH + H+ (R04953, EC 1.1.1.100, 2.3.1.86). Catalysed by 3-oxoacyl-[acyl-carrier protein] reductase: TrAtP1_000100, TrAtP1_007431, TrAtP1_009943, TrAtP1_009759; fatty acid synthase subunit alpha, fungi type: TrAtP1_001198.
7. (3R)-3-Hydroxyhexanoyl-[acyl-carrier protein] <=> trans-Hex-2-enoyl-[acp]. (3R)-3-Hydroxyhexanoyl-[acyl-carrier protein] <=> trans-Hex-2-enoyl-[acp] + H2O (R04954, EC 2.3.1.86). Catalysed by fatty acid synthase subunit beta, fungi type: TrAtP1_001199.
8. trans-Hex-2-enoyl-[acp] <=> Hexanoyl-[acp]. Hexanoyl-[acp] + NADP+ <=> trans-Hex-2-enoyl-[acp] + NADPH + H+ (R04956, EC 2.3.1.86, 1.3.1.-). Catalysed by fatty acid synthase subunit beta, fungi type: TrAtP1_001199; mitochondrial enoyl-[acyl-carrier protein] reductase / trans-2-enoyl-CoA reductase: TrAtP1_012567.
9. Hexanoyl-[acp] + Malonyl-[acyl-carrier protein] <=> 3-Oxooctanoyl-[acp]. Hexanoyl-[acp] + Malonyl-[acyl-carrier protein] <=> 3-Oxooctanoyl-[acp] + CO2 + Acyl-carrier protein (R04957, EC 2.3.1.179, 2.3.1.86). Catalysed by fatty acid synthase subunit alpha, fungi type: TrAtP1_001198; 3-oxoacyl-[acyl-carrier-protein] synthase II: TrAtP1_004678.
10. 3-Oxooctanoyl-[acp] <=> (3R)-3-Hydroxyoctanoyl-[acyl-carrier protein]. (3R)-3-Hydroxyoctanoyl-[acyl-carrier protein] + NADP+ <=> 3-Oxooctanoyl-[acp] + NADPH + H+ (R04536, EC 1.1.1.100, 2.3.1.86). Catalysed by 3-oxoacyl-[acyl-carrier protein] reductase: TrAtP1_000100, TrAtP1_007431, TrAtP1_009943, TrAtP1_009759; fatty acid synthase subunit alpha, fungi type: TrAtP1_001198.
11. (3R)-3-Hydroxyoctanoyl-[acyl-carrier protein] <=> trans-Oct-2-enoyl-[acp]. (3R)-3-Hydroxyoctanoyl-[acyl-carrier protein] <=> trans-Oct-2-enoyl-[acp] + H2O (R04537, EC 2.3.1.86). Catalysed by fatty acid synthase subunit beta, fungi type: TrAtP1_001199.
12. trans-Oct-2-enoyl-[acp] <=> Octanoyl-[acp]. Octanoyl-[acp] + NADP+ <=> trans-Oct-2-enoyl-[acp] + NADPH + H+ (R04959, EC 2.3.1.86, 1.3.1.-). Catalysed by fatty acid synthase subunit beta, fungi type: TrAtP1_001199; mitochondrial enoyl-[acyl-carrier protein] reductase / trans-2-enoyl-CoA reductase: TrAtP1_012567.
13. Octanoyl-[acp] + Malonyl-[acyl-carrier protein] <=> 3-Oxodecanoyl-[acp]. Octanoyl-[acp] + Malonyl-[acyl-carrier protein] <=> 3-Oxodecanoyl-[acp] + CO2 + Acyl-carrier protein (R04960, EC 2.3.1.179, 2.3.1.86). Catalysed by fatty acid synthase subunit alpha, fungi type: TrAtP1_001198; 3-oxoacyl-[acyl-carrier-protein] synthase II: TrAtP1_004678.
14. 3-Oxodecanoyl-[acp] <=> (3R)-3-Hydroxydecanoyl-[acyl-carrier protein]. (3R)-3-Hydroxydecanoyl-[acyl-carrier protein] + NADP+ <=> 3-Oxodecanoyl-[acp] + NADPH (R04534, EC 1.1.1.100, 2.3.1.86). Catalysed by 3-oxoacyl-[acyl-carrier protein] reductase: TrAtP1_000100, TrAtP1_007431, TrAtP1_009943, TrAtP1_009759; fatty acid synthase subunit alpha, fungi type: TrAtP1_001198.
15. (3R)-3-Hydroxydecanoyl-[acyl-carrier protein] <=> trans-Dec-2-enoyl-[acp]. (3R)-3-Hydroxydecanoyl-[acyl-carrier protein] <=> trans-Dec-2-enoyl-[acp] + H2O (R04535, EC 2.3.1.86). Catalysed by fatty acid synthase subunit beta, fungi type: TrAtP1_001199.
16. trans-Dec-2-enoyl-[acp] <=> Decanoyl-[acp]. Decanoyl-[acp] + NADP+ <=> trans-Dec-2-enoyl-[acp] + NADPH + H+ (R04962, EC 2.3.1.86, 1.3.1.-). Catalysed by fatty acid synthase subunit beta, fungi type: TrAtP1_001199; mitochondrial enoyl-[acyl-carrier protein] reductase / trans-2-enoyl-CoA reductase: TrAtP1_012567.
17. Decanoyl-[acp] + Malonyl-[acyl-carrier protein] <=> 3-Oxododecanoyl-[acp]. Decanoyl-[acp] + Malonyl-[acyl-carrier protein] <=> 3-Oxododecanoyl-[acp] + CO2 + Acyl-carrier protein (R04963, EC 2.3.1.179, 2.3.1.86). Catalysed by fatty acid synthase subunit alpha, fungi type: TrAtP1_001198; 3-oxoacyl-[acyl-carrier-protein] synthase II: TrAtP1_004678.
18. 3-Oxododecanoyl-[acp] <=> (3R)-3-Hydroxydodecanoyl-[acyl-carrier protein]. (3R)-3-Hydroxydodecanoyl-[acyl-carrier protein] + NADP+ <=> 3-Oxododecanoyl-[acp] + NADPH + H+ (R04964, EC 1.1.1.100, 2.3.1.86). Catalysed by 3-oxoacyl-[acyl-carrier protein] reductase: TrAtP1_000100, TrAtP1_007431, TrAtP1_009943, TrAtP1_009759; fatty acid synthase subunit alpha, fungi type: TrAtP1_001198.
19. (3R)-3-Hydroxydodecanoyl-[acyl-carrier protein] <=> trans-Dodec-2-enoyl-[acp]. (3R)-3-Hydroxydodecanoyl-[acyl-carrier protein] <=> trans-Dodec-2-enoyl-[acp] + H2O (R04965, EC 2.3.1.86). Catalysed by fatty acid synthase subunit beta, fungi type: TrAtP1_001199.
20. trans-Dodec-2-enoyl-[acp] <=> Dodecanoyl-[acyl-carrier protein]. Dodecanoyl-[acyl-carrier protein] + NADP+ <=> trans-Dodec-2-enoyl-[acp] + NADPH + H+ (R04725, EC 2.3.1.86, 1.3.1.-). Catalysed by fatty acid synthase subunit beta, fungi type: TrAtP1_001199; mitochondrial enoyl-[acyl-carrier protein] reductase / trans-2-enoyl-CoA reductase: TrAtP1_012567.
21. Dodecanoyl-[acyl-carrier protein] + Malonyl-[acyl-carrier protein] <=> 3-Oxotetradecanoyl-[acp]. Dodecanoyl-[acyl-carrier protein] + Malonyl-[acyl-carrier protein] <=> 3-Oxotetradecanoyl-[acp] + CO2 + Acyl-carrier protein (R04726, EC 2.3.1.179, 2.3.1.86). Catalysed by fatty acid synthase subunit alpha, fungi type: TrAtP1_001198; 3-oxoacyl-[acyl-carrier-protein] synthase II: TrAtP1_004678.
22. 3-Oxotetradecanoyl-[acp] <=> (3R)-3-Hydroxytetradecanoyl-[acyl-carrier protein]. (3R)-3-Hydroxytetradecanoyl-[acyl-carrier protein] + NADP+ <=> 3-Oxotetradecanoyl-[acp] + NADPH + H+ (R04566, EC 1.1.1.100, 2.3.1.86). Catalysed by 3-oxoacyl-[acyl-carrier protein] reductase: TrAtP1_000100, TrAtP1_007431, TrAtP1_009943, TrAtP1_009759; fatty acid synthase subunit alpha, fungi type: TrAtP1_001198.
23. (3R)-3-Hydroxytetradecanoyl-[acyl-carrier protein] <=> trans-Tetradec-2-enoyl-[acp]. (3R)-3-Hydroxytetradecanoyl-[acyl-carrier protein] <=> trans-Tetradec-2-enoyl-[acp] + H2O (R04568, EC 2.3.1.86). Catalysed by fatty acid synthase subunit beta, fungi type: TrAtP1_001199.
24. trans-Tetradec-2-enoyl-[acp] <=> Tetradecanoyl-[acp]. Tetradecanoyl-[acp] + NADP+ <=> trans-Tetradec-2-enoyl-[acp] + NADPH + H+ (R04967, EC 2.3.1.86, 1.3.1.-). Catalysed by fatty acid synthase subunit beta, fungi type: TrAtP1_001199; mitochondrial enoyl-[acyl-carrier protein] reductase / trans-2-enoyl-CoA reductase: TrAtP1_012567.
25. Tetradecanoyl-[acp] + Malonyl-[acyl-carrier protein] <=> 3-Oxohexadecanoyl-[acp]. Tetradecanoyl-[acp] + Malonyl-[acyl-carrier protein] <=> 3-Oxohexadecanoyl-[acp] + CO2 + Acyl-carrier protein (R04968, EC 2.3.1.179, 2.3.1.86). Catalysed by fatty acid synthase subunit alpha, fungi type: TrAtP1_001198; 3-oxoacyl-[acyl-carrier-protein] synthase II: TrAtP1_004678.
26. 3-Oxohexadecanoyl-[acp] <=> (3R)-3-Hydroxypalmitoyl-[acyl-carrier protein]. (3R)-3-Hydroxypalmitoyl-[acyl-carrier protein] + NADP+ <=> 3-Oxohexadecanoyl-[acp] + NADPH + H+ (R04543, EC 1.1.1.100, 2.3.1.86). Catalysed by 3-oxoacyl-[acyl-carrier protein] reductase: TrAtP1_000100, TrAtP1_007431, TrAtP1_009943, TrAtP1_009759; fatty acid synthase subunit alpha, fungi type: TrAtP1_001198.
27. (3R)-3-Hydroxypalmitoyl-[acyl-carrier protein] <=> trans-Hexadec-2-enoyl-[acp]. (3R)-3-Hydroxypalmitoyl-[acyl-carrier protein] <=> trans-Hexadec-2-enoyl-[acp] + H2O (R04544, EC 2.3.1.86). Catalysed by fatty acid synthase subunit beta, fungi type: TrAtP1_001199.
28. trans-Hexadec-2-enoyl-[acp] <=> Hexadecanoyl-[acp]. Hexadecanoyl-[acp] + NADP+ <=> trans-Hexadec-2-enoyl-[acp] + NADPH + H+ (R04970, EC 2.3.1.86, 1.3.1.-). Catalysed by fatty acid synthase subunit beta, fungi type: TrAtP1_001199; mitochondrial enoyl-[acyl-carrier protein] reductase / trans-2-enoyl-CoA reductase: TrAtP1_012567.

[beta-Oxidation (module M00087, complete in this genome)]
1. Palmitoyl-CoA <=> trans-Hexadec-2-enoyl-CoA. Palmitoyl-CoA + FAD <=> trans-Hexadec-2-enoyl-CoA + FADH2 (R01279, EC 1.3.8.7). Catalysed by acyl-CoA dehydrogenase: TrAtP1_008216 (25777436).
2. trans-Hexadec-2-enoyl-CoA <=> (S)-3-Hydroxyhexadecanoyl-CoA. (S)-3-Hydroxyhexadecanoyl-CoA <=> trans-Hexadec-2-enoyl-CoA + H2O (R04738, EC 4.2.1.17). Catalysed by enoyl-CoA hydratase: TrAtP1_013019 (25781403), TrAtP1_004563 (25782126).
3. (S)-3-Hydroxyhexadecanoyl-CoA <=> 3-Oxopalmitoyl-CoA. (S)-3-Hydroxyhexadecanoyl-CoA + NAD+ <=> 3-Oxopalmitoyl-CoA + NADH + H+ (R04737, EC 1.1.1.35). Catalysed by 3-hydroxyacyl-CoA dehydrogenase: TrAtP1_005426 (25785540).
4. 3-Oxopalmitoyl-CoA <=> Tetradecanoyl-CoA + Acetyl-CoA. Tetradecanoyl-CoA + Acetyl-CoA <=> CoA + 3-Oxopalmitoyl-CoA (R03991, EC 2.3.1.16). Catalysed by acetyl-CoA acyltransferase 1: TrAtP1_007706 (25775374), TrAtP1_008485 (25777982), TrAtP1_003022 (25781464).
5. Tetradecanoyl-CoA <=> trans-Tetradec-2-enoyl-CoA. Tetradecanoyl-CoA + FAD <=> trans-Tetradec-2-enoyl-CoA + FADH2 (R03990, EC 1.3.8.7). Catalysed by acyl-CoA dehydrogenase: TrAtP1_008216.
6. trans-Tetradec-2-enoyl-CoA <=> (S)-3-Hydroxytetradecanoyl-CoA. (S)-3-Hydroxytetradecanoyl-CoA <=> trans-Tetradec-2-enoyl-CoA + H2O (R04740, EC 4.2.1.17). Catalysed by enoyl-CoA hydratase: TrAtP1_013019, TrAtP1_004563.
7. (S)-3-Hydroxytetradecanoyl-CoA <=> 3-Oxotetradecanoyl-CoA. (S)-3-Hydroxytetradecanoyl-CoA + NAD+ <=> 3-Oxotetradecanoyl-CoA + NADH (R04739, EC 1.1.1.35). Catalysed by 3-hydroxyacyl-CoA dehydrogenase: TrAtP1_005426.
8. 3-Oxotetradecanoyl-CoA <=> Lauroyl-CoA + Acetyl-CoA. Lauroyl-CoA + Acetyl-CoA <=> CoA + 3-Oxotetradecanoyl-CoA (R03858, EC 2.3.1.16). Catalysed by acetyl-CoA acyltransferase 1: TrAtP1_007706, TrAtP1_008485, TrAtP1_003022.
9. Lauroyl-CoA <=> 2-trans-Dodecenoyl-CoA. Lauroyl-CoA + FAD <=> 2-trans-Dodecenoyl-CoA + FADH2 (R03857, EC 1.3.8.7). Catalysed by acyl-CoA dehydrogenase: TrAtP1_008216.
10. 2-trans-Dodecenoyl-CoA <=> (S)-3-Hydroxydodecanoyl-CoA. (S)-3-Hydroxydodecanoyl-CoA <=> 2-trans-Dodecenoyl-CoA + H2O (R04170, EC 4.2.1.17). Catalysed by enoyl-CoA hydratase: TrAtP1_013019, TrAtP1_004563.
11. (S)-3-Hydroxydodecanoyl-CoA <=> 3-Oxododecanoyl-CoA. (S)-3-Hydroxydodecanoyl-CoA + NAD+ <=> 3-Oxododecanoyl-CoA + NADH + H+ (R04741, EC 1.1.1.35). Catalysed by 3-hydroxyacyl-CoA dehydrogenase: TrAtP1_005426.
12. 3-Oxododecanoyl-CoA <=> Decanoyl-CoA + Acetyl-CoA. Decanoyl-CoA + Acetyl-CoA <=> CoA + 3-Oxododecanoyl-CoA (R04742, EC 2.3.1.16). Catalysed by acetyl-CoA acyltransferase 1: TrAtP1_007706, TrAtP1_008485, TrAtP1_003022.
13. Decanoyl-CoA <=> trans-Dec-2-enoyl-CoA. Decanoyl-CoA + FAD <=> trans-Dec-2-enoyl-CoA + FADH2 (R04754, EC 1.3.8.7). Catalysed by acyl-CoA dehydrogenase: TrAtP1_008216.
14. trans-Dec-2-enoyl-CoA <=> (S)-Hydroxydecanoyl-CoA. (S)-Hydroxydecanoyl-CoA <=> trans-Dec-2-enoyl-CoA + H2O (R04744, EC 4.2.1.17). Catalysed by enoyl-CoA hydratase: TrAtP1_013019, TrAtP1_004563.
15. (S)-Hydroxydecanoyl-CoA <=> 3-Oxodecanoyl-CoA. (S)-Hydroxydecanoyl-CoA + NAD+ <=> 3-Oxodecanoyl-CoA + NADH + H+ (R04743, EC 1.1.1.35). Catalysed by 3-hydroxyacyl-CoA dehydrogenase: TrAtP1_005426.
16. 3-Oxodecanoyl-CoA <=> Octanoyl-CoA + Acetyl-CoA. Octanoyl-CoA + Acetyl-CoA <=> CoA + 3-Oxodecanoyl-CoA (R03778, EC 2.3.1.16). Catalysed by acetyl-CoA acyltransferase 1: TrAtP1_007706, TrAtP1_008485, TrAtP1_003022.
17. Octanoyl-CoA <=> trans-Oct-2-enoyl-CoA. Octanoyl-CoA + FAD <=> trans-Oct-2-enoyl-CoA + FADH2 (R03777, EC 1.3.8.7). Catalysed by acyl-CoA dehydrogenase: TrAtP1_008216.
18. trans-Oct-2-enoyl-CoA <=> (S)-3-Hydroxyoctanoyl-CoA. (S)-3-Hydroxyoctanoyl-CoA <=> trans-Oct-2-enoyl-CoA + H2O (R04746, EC 4.2.1.17). Catalysed by enoyl-CoA hydratase: TrAtP1_013019, TrAtP1_004563.
19. (S)-3-Hydroxyoctanoyl-CoA <=> 3-Oxooctanoyl-CoA. (S)-3-Hydroxyoctanoyl-CoA + NAD+ <=> 3-Oxooctanoyl-CoA + NADH + H+ (R04745, EC 1.1.1.35). Catalysed by 3-hydroxyacyl-CoA dehydrogenase: TrAtP1_005426.
20. 3-Oxooctanoyl-CoA <=> Hexanoyl-CoA + Acetyl-CoA. Hexanoyl-CoA + Acetyl-CoA <=> CoA + 3-Oxooctanoyl-CoA (R04747, EC 2.3.1.16). Catalysed by acetyl-CoA acyltransferase 1: TrAtP1_007706, TrAtP1_008485, TrAtP1_003022.
21. Hexanoyl-CoA <=> trans-Hex-2-enoyl-CoA. Hexanoyl-CoA + FAD <=> trans-Hex-2-enoyl-CoA + FADH2 (R04751, EC 1.3.8.5, 1.3.8.7). Catalysed by acyl-CoA dehydrogenase: TrAtP1_008216; short-chain 2-methylacyl-CoA dehydrogenase: TrAtP1_007386 (25777269).
22. trans-Hex-2-enoyl-CoA <=> (S)-Hydroxyhexanoyl-CoA. (S)-Hydroxyhexanoyl-CoA <=> trans-Hex-2-enoyl-CoA + H2O (R04749, EC 4.2.1.17). Catalysed by enoyl-CoA hydratase: TrAtP1_013019, TrAtP1_004563.
23. (S)-Hydroxyhexanoyl-CoA <=> 3-Oxohexanoyl-CoA. (S)-Hydroxyhexanoyl-CoA + NAD+ <=> 3-Oxohexanoyl-CoA + NADH + H+ (R04748, EC 1.1.1.35). Catalysed by 3-hydroxyacyl-CoA dehydrogenase: TrAtP1_005426.
24. 3-Oxohexanoyl-CoA <=> Butanoyl-CoA + Acetyl-CoA. Acetyl-CoA + Butanoyl-CoA <=> CoA + 3-Oxohexanoyl-CoA (R01177, EC 2.3.1.16, 2.3.1.9). Catalysed by acetyl-CoA C-acetyltransferase: TrAtP1_001649 (25776000), TrAtP1_006682 (25782498); acetyl-CoA acyltransferase 1: TrAtP1_007706, TrAtP1_008485, TrAtP1_003022.
25. Butanoyl-CoA <=> Crotonoyl-CoA. Butanoyl-CoA + FAD <=> FADH2 + Crotonoyl-CoA (R01175, EC 1.3.8.7). Catalysed by acyl-CoA dehydrogenase: TrAtP1_008216; short-chain 2-methylacyl-CoA dehydrogenase: TrAtP1_007386.
26. Crotonoyl-CoA <=> (S)-3-Hydroxybutanoyl-CoA. (S)-3-Hydroxybutanoyl-CoA <=> Crotonoyl-CoA + H2O (R03026, EC 4.2.1.17). Catalysed by enoyl-CoA hydratase: TrAtP1_013019, TrAtP1_004563.
27. (S)-3-Hydroxybutanoyl-CoA <=> Acetoacetyl-CoA. (S)-3-Hydroxybutanoyl-CoA + NAD+ <=> Acetoacetyl-CoA + NADH + H+ (R01975, EC 1.1.1.35). Catalysed by 3-hydroxyacyl-CoA dehydrogenase: TrAtP1_005426.
28. Acetoacetyl-CoA <=> Acetyl-CoA. 2 Acetyl-CoA <=> CoA + Acetoacetyl-CoA (R00238, EC 2.3.1.16, 2.3.1.9). Catalysed by acetyl-CoA C-acetyltransferase: TrAtP1_001649, TrAtP1_006682; acetyl-CoA acyltransferase 1: TrAtP1_007706, TrAtP1_008485, TrAtP1_003022.

[Ergocalciferol biosynthesis, FPP => ergosterol/ergocalciferol (module M00102, complete in this genome)]
1. trans,trans-Farnesyl diphosphate <=> Presqualene diphosphate. 2 trans,trans-Farnesyl diphosphate <=> Diphosphate + Presqualene diphosphate (R00702, EC 2.5.1.21). Catalysed by farnesyl-diphosphate farnesyltransferase: TrAtP1_006649 (25782505).
2. Presqualene diphosphate <=> Squalene. Presqualene diphosphate + NADPH + H+ <=> Diphosphate + Squalene + NADP+ (R02872, EC 2.5.1.21). Catalysed by farnesyl-diphosphate farnesyltransferase: TrAtP1_006649.
3. Squalene <=> (S)-2,3-Epoxysqualene. Squalene + Oxygen + [Reduced NADPH---hemoprotein reductase] <=> (S)-2,3-Epoxysqualene + [Oxidized NADPH---hemoprotein reductase] + H2O (R02874, EC 1.14.14.17). Catalysed by squalene monooxygenase: TrAtP1_002055 (25777441).
4. (S)-2,3-Epoxysqualene <=> Lanosterol (R03199, EC 5.4.99.7). Catalysed by lanosterol synthase: TrAtP1_011749 (25775875).
5. Lanosterol <=> 4,4-Dimethyl-5alpha-cholesta-8,14,24-trien-3beta-ol. Lanosterol + 3 [Reduced NADPH---hemoprotein reductase] + 3 Oxygen <=> 4,4-Dimethyl-5alpha-cholesta-8,14,24-trien-3beta-ol + Formate + 3 [Oxidized NADPH---hemoprotein reductase] + 4 H2O (R05640, EC 1.14.14.154). Catalysed by sterol 14alpha-demethylase: TrAtP1_007834 (25778749), TrAtP1_007176 (25784813).
6. 4,4-Dimethyl-5alpha-cholesta-8,14,24-trien-3beta-ol <=> 14-Demethyllanosterol. 14-Demethyllanosterol + NADP+ <=> 4,4-Dimethyl-5alpha-cholesta-8,14,24-trien-3beta-ol + NADPH + H+ (R05639, EC 1.3.1.70). Catalysed by Delta14-sterol reductase: TrAtP1_005065 (25775907), TrAtP1_004991 (25780008).
7. 14-Demethyllanosterol <=> 4alpha-Methylzymosterol-4-carboxylate. 14-Demethyllanosterol + 6 Ferrocytochrome b5 + 3 Oxygen + 6 H+ <=> 4alpha-Methylzymosterol-4-carboxylate + 6 Ferricytochrome b5 + 4 H2O (R07509, EC 1.14.18.9). Catalysed by methylsterol monooxygenase: TrAtP1_001391 (25781946).
8. 4alpha-Methylzymosterol-4-carboxylate <=> 3-Keto-4-methylzymosterol. 4alpha-Methylzymosterol-4-carboxylate + NADP+ <=> 3-Keto-4-methylzymosterol + NADPH + H+ + CO2 (R07494, EC 1.1.1.170). Catalysed by sterol-4alpha-carboxylate 3-dehydrogenase (decarboxylating): TrAtP1_003492 (25775564), TrAtP1_006368 (25786262).
9. 3-Keto-4-methylzymosterol <=> 4alpha-Methylzymosterol. 3-Keto-4-methylzymosterol + NADPH + H+ <=> 4alpha-Methylzymosterol + NADP+ (R07495, EC 1.1.1.270). Catalysed by 3-keto steroid reductase: TrAtP1_013352 (25777598).
10. 4alpha-Methylzymosterol <=> 4alpha-Carboxy-5alpha-cholesta-8,24-dien-3beta-ol. 4alpha-Methylzymosterol + 6 Ferrocytochrome b5 + 3 Oxygen + 6 H+ <=> 4alpha-Carboxy-5alpha-cholesta-8,24-dien-3beta-ol + 6 Ferricytochrome b5 + 4 H2O (R12403, EC 1.14.18.9). Catalysed by methylsterol monooxygenase: TrAtP1_001391.
11. 4alpha-Carboxy-5alpha-cholesta-8,24-dien-3beta-ol <=> Zymosterone. 4alpha-Carboxy-5alpha-cholesta-8,24-dien-3beta-ol + NADP+ <=> Zymosterone + NADPH + H+ + CO2 (R12404, EC 1.1.1.170). Catalysed by sterol-4alpha-carboxylate 3-dehydrogenase (decarboxylating): TrAtP1_003492, TrAtP1_006368.
12. Zymosterone <=> Zymosterol. Zymosterone + NADPH + H+ <=> Zymosterol + NADP+ (R12405, EC 1.1.1.270). Catalysed by 3-keto steroid reductase: TrAtP1_013352.
13. Zymosterol <=> Fecosterol. S-Adenosyl-L-methionine + Zymosterol <=> S-Adenosyl-L-homocysteine + Fecosterol (R04427, EC 2.1.1.41). Catalysed by sterol 24-C-methyltransferase: TrAtP1_002228 (25776029), TrAtP1_007734 (25785708).
14. Fecosterol <=> Episterol (R07497). Catalysed by C-8 sterol isomerase: TrAtP1_011228 (25785103).
15. Episterol <=> 5-Dehydroepisterol. Episterol + 2 Ferrocytochrome b5 + Oxygen + 2 H+ <=> 5-Dehydroepisterol + 2 Ferricytochrome b5 + 2 H2O (R07491, EC 1.14.19.20). Catalysed by Delta7-sterol 5-desaturase: TrAtP1_009717 (25785193).
16. 5-Dehydroepisterol <=> Ergosta-5,7,22,24(28)-tetraen-3beta-ol. 5-Dehydroepisterol + NADPH + H+ + Oxygen <=> Ergosta-5,7,22,24(28)-tetraen-3beta-ol + NADP+ + 2 H2O (R07506, EC 1.14.19.41). Catalysed by sterol 22-desaturase: TrAtP1_001090 (25781109), TrAtP1_005351 (25784525).
17. Ergosta-5,7,22,24(28)-tetraen-3beta-ol <=> Ergosterol. Ergosterol + NADP+ <=> Ergosta-5,7,22,24(28)-tetraen-3beta-ol + NADPH + H+ (R05641, EC 1.3.1.71). Catalysed by Delta24(24(1))-sterol reductase: TrAtP1_003432 (25776106).
18. Ergosterol <=> Vitamin D2. Ergosterol + hn <=> Vitamin D2 (R03677). Non-enzymatic.

[Pentose phosphate pathway (Pentose phosphate cycle) (module M00004, complete in this genome)]
1. beta-D-Glucose 6-phosphate <=> D-Glucono-1,5-lactone 6-phosphate. beta-D-Glucose 6-phosphate + NADP+ <=> D-Glucono-1,5-lactone 6-phosphate + NADPH + H+ (R02736, EC 1.1.1.363, 1.1.1.49). Catalysed by glucose-6-phosphate 1-dehydrogenase: TrAtP1_003970 (25782868). Alternatively: beta-D-Glucose 6-phosphate + NAD+ <=> D-Glucono-1,5-lactone 6-phosphate + NADH + H+ (R10907, EC 1.1.1.363). Catalysed by glucose-6-phosphate 1-dehydrogenase: TrAtP1_003970.
2. D-Glucono-1,5-lactone 6-phosphate <=> 6-Phospho-D-gluconate. D-Glucono-1,5-lactone 6-phosphate + H2O <=> 6-Phospho-D-gluconate (R02035, EC 3.1.1.31). Catalysed by 6-phosphogluconolactonase: TrAtP1_000653 (25781026).
3. 6-Phospho-D-gluconate <=> D-Ribulose 5-phosphate. 6-Phospho-D-gluconate + NADP+ <=> D-Ribulose 5-phosphate + CO2 + NADPH + H+ (R01528, EC 1.1.1.44). Catalysed by 6-phosphogluconate dehydrogenase: TrAtP1_004404 (25780372), TrAtP1_003898 (25781997). Alternatively: 6-Phospho-D-gluconate + NAD+ <=> D-Ribulose 5-phosphate + CO2 + NADH + H+ (R10221, EC 1.1.1.343). Catalysed by 6-phosphogluconate dehydrogenase: TrAtP1_004404, TrAtP1_003898.
4. D-Ribulose 5-phosphate <=> D-Xylulose 5-phosphate (R01529, EC 5.1.3.1). Catalysed by ribulose-phosphate 3-epimerase: TrAtP1_007755 (25780724).
5. From the product of step 3: D-Ribulose 5-phosphate <=> D-Ribose 5-phosphate. D-Ribose 5-phosphate <=> D-Ribulose 5-phosphate (R01056, EC 5.3.1.6). Catalysed by ribose 5-phosphate isomerase A: TrAtP1_000594 (25781016); ribose 5-phosphate isomerase B: TrAtP1_003043 (25784201).
6. D-Ribose 5-phosphate + D-Xylulose 5-phosphate <=> Sedoheptulose 7-phosphate + D-Glyceraldehyde 3-phosphate. Sedoheptulose 7-phosphate + D-Glyceraldehyde 3-phosphate <=> D-Ribose 5-phosphate + D-Xylulose 5-phosphate (R01641, EC 2.2.1.1). Catalysed by transketolase: TrAtP1_003997 (25782017).
7. Sedoheptulose 7-phosphate + D-Glyceraldehyde 3-phosphate <=> D-Erythrose 4-phosphate + D-Fructose 6-phosphate (R08575, EC 2.2.1.2). Catalysed by transaldolase: TrAtP1_010474 (25779558), TrAtP1_012447 (25781139), TrAtP1_005281 (25783290).
8. D-Erythrose 4-phosphate + D-Xylulose 5-phosphate <=> D-Fructose 6-phosphate + D-Glyceraldehyde 3-phosphate. D-Fructose 6-phosphate + D-Glyceraldehyde 3-phosphate <=> D-Erythrose 4-phosphate + D-Xylulose 5-phosphate (R01067, EC 2.2.1.1). Catalysed by transketolase: TrAtP1_003997.
9. D-Fructose 6-phosphate <=> alpha-D-Glucose 6-phosphate. alpha-D-Glucose 6-phosphate <=> D-Fructose 6-phosphate (R13199, EC 5.3.1.9). Catalysed by glucose-6-phosphate isomerase: TrAtP1_013201 (25784370).
10. alpha-D-Glucose 6-phosphate <=> beta-D-Glucose 6-phosphate (R02739, EC 5.1.3.15, 5.3.1.9). Catalysed by glucose-6-phosphate 1-epimerase: TrAtP1_006054 (25782322); glucose-6-phosphate isomerase: TrAtP1_013201.

[Valine/isoleucine biosynthesis, pyruvate => valine / 2-oxobutanoate => isoleucine (module M00019, complete in this genome)]
1. Pyruvate <=> (S)-2-Acetolactate. (S)-2-Acetolactate + CO2 <=> 2 Pyruvate (R00226, EC 2.2.1.6). Catalysed by acetolactate synthase I/II/III large subunit: TrAtP1_002349 (25776031); acetolactate synthase I/III small subunit: TrAtP1_000377 (25775855).
2. (S)-2-Acetolactate <=> 3-Hydroxy-3-methyl-2-oxobutanoic acid (R05071, EC 1.1.1.86). Catalysed by ketol-acid reductoisomerase: TrAtP1_006762 (25779089).
3. 3-Hydroxy-3-methyl-2-oxobutanoic acid => (R)-2,3-Dihydroxy-3-methylbutanoate. (R)-2,3-Dihydroxy-3-methylbutanoate + NADP+ <=> 3-Hydroxy-3-methyl-2-oxobutanoic acid + NADPH + H+ (R04440, EC 1.1.1.86). Catalysed by ketol-acid reductoisomerase: TrAtP1_006762.
* Alternative to steps 2-3: (S)-2-Acetolactate => (R)-2,3-Dihydroxy-3-methylbutanoate. (R)-2,3-Dihydroxy-3-methylbutanoate + NADP+ <=> (S)-2-Acetolactate + NADPH + H+ (R04439, EC 1.1.1.86). Catalysed by ketol-acid reductoisomerase: TrAtP1_006762.
4. (R)-2,3-Dihydroxy-3-methylbutanoate <=> 3-Methyl-2-oxobutanoic acid. (R)-2,3-Dihydroxy-3-methylbutanoate <=> 3-Methyl-2-oxobutanoic acid + H2O (R04441, EC 4.2.1.9). Catalysed by dihydroxy-acid dehydratase: TrAtP1_010857 (25775758), TrAtP1_005346 (90959686).
5. 3-Methyl-2-oxobutanoic acid <=> L-Valine. L-Valine + 2-Oxoglutarate <=> 3-Methyl-2-oxobutanoic acid + L-Glutamate (R01214, EC 2.6.1.42). Catalysed by branched-chain amino acid aminotransferase: TrAtP1_007622 (25775821), TrAtP1_007096 (25776339), TrAtP1_007675 (25776406), TrAtP1_011794 (25782719), TrAtP1_013250 (25784354).
6. New starting compound: 2-Oxobutanoate <=> (S)-2-Aceto-2-hydroxybutanoate. Pyruvate + 2-Oxobutanoate <=> (S)-2-Aceto-2-hydroxybutanoate + CO2 (R08648, EC 2.2.1.6). Catalysed by acetolactate synthase I/II/III large subunit: TrAtP1_002349; acetolactate synthase I/III small subunit: TrAtP1_000377.
7. (S)-2-Aceto-2-hydroxybutanoate <=> (R)-3-Hydroxy-3-methyl-2-oxopentanoate (R05069, EC 1.1.1.86). Catalysed by ketol-acid reductoisomerase: TrAtP1_006762.
8. (R)-3-Hydroxy-3-methyl-2-oxopentanoate => (R)-2,3-Dihydroxy-3-methylpentanoate. (R)-2,3-Dihydroxy-3-methylpentanoate + NADP+ <=> (R)-3-Hydroxy-3-methyl-2-oxopentanoate + NADPH + H+ (R05068, EC 1.1.1.86). Catalysed by ketol-acid reductoisomerase: TrAtP1_006762.
9. (R)-2,3-Dihydroxy-3-methylpentanoate <=> (S)-3-Methyl-2-oxopentanoic acid. (R)-2,3-Dihydroxy-3-methylpentanoate <=> (S)-3-Methyl-2-oxopentanoic acid + H2O (R05070, EC 4.2.1.9). Catalysed by dihydroxy-acid dehydratase: TrAtP1_010857, TrAtP1_005346.
10. (S)-3-Methyl-2-oxopentanoic acid <=> L-Isoleucine. L-Isoleucine + 2-Oxoglutarate <=> (S)-3-Methyl-2-oxopentanoic acid + L-Glutamate (R02199, EC 2.6.1.42). Catalysed by branched-chain amino acid aminotransferase: TrAtP1_007622, TrAtP1_007096, TrAtP1_007675, TrAtP1_011794, TrAtP1_013250.

[Histidine biosynthesis, PRPP => histidine (module M00026, complete in this genome)]
1. 5-Phospho-alpha-D-ribose 1-diphosphate <=> 1-(5-Phospho-D-ribosyl)-ATP. 1-(5-Phospho-D-ribosyl)-ATP + Diphosphate <=> ATP + 5-Phospho-alpha-D-ribose 1-diphosphate (R01071, EC 2.4.2.17). Catalysed by ATP phosphoribosyltransferase: TrAtP1_003825 (25781596).
2. 1-(5-Phospho-D-ribosyl)-ATP <=> Phosphoribosyl-AMP. 1-(5-Phospho-D-ribosyl)-ATP + H2O <=> Phosphoribosyl-AMP + Diphosphate (R04035, EC 3.6.1.31). Catalysed by phosphoribosyl-ATP pyrophosphohydrolase / phosphoribosyl-AMP cyclohydrolase / histidinol dehydrogenase: TrAtP1_006517 (25774999).
3. Phosphoribosyl-AMP <=> 5-(5-Phospho-D-ribosylaminoformimino)-1-(5-phosphoribosyl)-imidazole-4-carboxamide. Phosphoribosyl-AMP + H2O <=> 5-(5-Phospho-D-ribosylaminoformimino)-1-(5-phosphoribosyl)-imidazole-4-carboxamide (R04037, EC 3.5.4.19). Catalysed by phosphoribosyl-ATP pyrophosphohydrolase / phosphoribosyl-AMP cyclohydrolase / histidinol dehydrogenase: TrAtP1_006517.
4. 5-(5-Phospho-D-ribosylaminoformimino)-1-(5-phosphoribosyl)-imidazole-4-carboxamide <=> N-(5'-Phospho-D-1'-ribulosylformimino)-5-amino-1-(5''-phospho-D-ribosyl)-4-imidazolecarboxamide (R04640, EC 5.3.1.16). Catalysed by phosphoribosylformimino-5-aminoimidazole carboxamide ribotide isomerase: TrAtP1_004553 (25775130).
5. N-(5'-Phospho-D-1'-ribulosylformimino)-5-amino-1-(5''-phospho-D-ribosyl)-4-imidazolecarboxamide <=> D-erythro-1-(Imidazol-4-yl)glycerol 3-phosphate. N-(5'-Phospho-D-1'-ribulosylformimino)-5-amino-1-(5''-phospho-D-ribosyl)-4-imidazolecarboxamide + L-Glutamine <=> D-erythro-1-(Imidazol-4-yl)glycerol 3-phosphate + 1-(5'-Phosphoribosyl)-5-amino-4-imidazolecarboxamide + L-Glutamate (R04558, EC 4.3.2.10). Catalysed by imidazole glycerol-phosphate synthase: TrAtP1_006819 (25785652).
6. D-erythro-1-(Imidazol-4-yl)glycerol 3-phosphate <=> 3-(Imidazol-4-yl)-2-oxopropyl phosphate. D-erythro-1-(Imidazol-4-yl)glycerol 3-phosphate <=> 3-(Imidazol-4-yl)-2-oxopropyl phosphate + H2O (R03457, EC 4.2.1.19). Catalysed by imidazoleglycerol-phosphate dehydratase: TrAtP1_011765 (25777087).
7. 3-(Imidazol-4-yl)-2-oxopropyl phosphate <=> L-Histidinol phosphate. L-Histidinol phosphate + 2-Oxoglutarate <=> 3-(Imidazol-4-yl)-2-oxopropyl phosphate + L-Glutamate (R03243, EC 2.6.1.9). Catalysed by histidinol-phosphate aminotransferase: TrAtP1_001372 (25778975).
8. L-Histidinol phosphate <=> L-Histidinol. L-Histidinol phosphate + H2O <=> L-Histidinol + Orthophosphate (R03013, EC 3.1.3.15). Catalysed by histidinol-phosphatase (PHP family): TrAtP1_012975 (25784281).
9. L-Histidinol <=> L-Histidinal. L-Histidinol + NAD+ <=> L-Histidinal + NADH + H+ (R03012, EC 1.1.1.23). Catalysed by phosphoribosyl-ATP pyrophosphohydrolase / phosphoribosyl-AMP cyclohydrolase / histidinol dehydrogenase: TrAtP1_006517.
10. L-Histidinal <=> L-Histidine. L-Histidinal + H2O + NAD+ <=> L-Histidine + NADH + H+ (R01163, EC 1.1.1.23). Catalysed by phosphoribosyl-ATP pyrophosphohydrolase / phosphoribosyl-AMP cyclohydrolase / histidinol dehydrogenase: TrAtP1_006517.

[De novo purine biosynthesis, PRPP + glutamine => IMP (module M00048, complete in this genome)]
1. 5-Phospho-alpha-D-ribose 1-diphosphate + L-Glutamine <=> 5-Phosphoribosylamine. 5-Phosphoribosylamine + Diphosphate + L-Glutamate <=> L-Glutamine + 5-Phospho-alpha-D-ribose 1-diphosphate + H2O (R01072, EC 2.4.2.14). Catalysed by amidophosphoribosyltransferase: TrAtP1_004786 (25780449), TrAtP1_005230 (25783297).
2. 5-Phosphoribosylamine <=> 5'-Phosphoribosylglycinamide. ATP + 5-Phosphoribosylamine + Glycine <=> ADP + Orthophosphate + 5'-Phosphoribosylglycinamide (R04144, EC 6.3.4.13). Catalysed by phosphoribosylamine--glycine ligase / phosphoribosylformylglycinamidine cyclo-ligase: TrAtP1_003792 (25777955).
3. 5'-Phosphoribosylglycinamide <=> 5'-Phosphoribosyl-N-formylglycinamide. 10-Formyltetrahydrofolate + 5'-Phosphoribosylglycinamide <=> Tetrahydrofolate + 5'-Phosphoribosyl-N-formylglycinamide (R04325, EC 2.1.2.2). Catalysed by phosphoribosylglycinamide formyltransferase: TrAtP1_004421 (25779010).
4. 5'-Phosphoribosyl-N-formylglycinamide <=> 2-(Formamido)-N1-(5'-phosphoribosyl)acetamidine. ATP + 5'-Phosphoribosyl-N-formylglycinamide + L-Glutamine + H2O <=> ADP + Orthophosphate + 2-(Formamido)-N1-(5'-phosphoribosyl)acetamidine + L-Glutamate (R04463, EC 6.3.5.3). Catalysed by phosphoribosylformylglycinamidine synthase: TrAtP1_010401 (25775683).
5. 2-(Formamido)-N1-(5'-phosphoribosyl)acetamidine <=> Aminoimidazole ribotide. ATP + 2-(Formamido)-N1-(5'-phosphoribosyl)acetamidine <=> ADP + Orthophosphate + Aminoimidazole ribotide (R04208, EC 6.3.3.1). Catalysed by phosphoribosylamine--glycine ligase / phosphoribosylformylglycinamidine cyclo-ligase: TrAtP1_003792.
6. Aminoimidazole ribotide <=> 5-Carboxyamino-1-(5-phospho-D-ribosyl)imidazole. Reaction R07404. No gene is listed for this step.
7. 5-Carboxyamino-1-(5-phospho-D-ribosyl)imidazole <=> 1-(5-Phospho-D-ribosyl)-5-amino-4-imidazolecarboxylate. Reaction R07405. No gene is listed for this step.
